EMBL GEMs Arthrobacter crystallopoietes BAB 32: Carbohydrates and related molecules
Organism: Arthrobacter crystallopoietes BAB 32
12 reactions and 5 genes.
The model file names no subsystems; reactions are grouped by the subsystem or pathway that their identifiers have in BiGG, VMH, KEGG or MetaCyc, so a group may be only a fragment of its pathway.

reaction | equation | compartment | EC | gene rule | PMID
ALDD3: Aldehyde dehydrogenase  propanal  NAD | H2O + NAD+ + Propanal => 2 H+ + NADH + Propionate (n-C3:0) | cytosol | - | WP_005271718.1 | -
ALDD31_1: Aldehyde dehydrogenase  aminoacetaldehyde  NAD | H2O + NAD+ + Aminoacetaldehyde => Glycine + H+ + NADH | cytosol | - | WP_005271718.1 | -
ALDD6: Aldehyde dehydrogenase  hexanal  NAD | H2O + NAD+ + Hexanal => 2 H+ + Hexanoate (n-C6:0) + NADH | cytosol | 1.2.1.3, 1.2.1.36, 1.2.1.48 | WP_005271718.1 | -
ARABRr: Arabinose reductase | L-Arabinose + H+ + NADPH <=> NADP+ + L Arabinitol | cytosol | 1.1.1.2, 1.1.1.21 | WP_043847316.1 | -
FORAMD | H2O + Formamide => Formate + Ammonium | cytosol | 3.5.1.49 | - | -
GLCRD_1: Glucarate dehydratase | D-Glucarate => H2O + 5 Dehydro 4 deoxy D glucarate | cytosol | 4.2.1.40 | WP_005272771.1 | -
GLCRAL_1: 5 dehydro 4 deoxyglucarate aldolase | 5 Dehydro 4 deoxy D glucarate => Pyruvate + 2 Hydroxy 3 oxopropanoate | cytosol | 4.1.2.20 | - | -
HOXPRx: 2 hydroxy 3 oxopropionate reductase  NAD | (R)-Glycerate + NAD+ <=> H+ + NADH + 2 Hydroxy 3 oxopropanoate | cytosol | 1.1.1, 1.1.1.60 | - | -
GNKr: Gluconokinase | ATP + D Gluconate => 6-Phospho-D-gluconate + ADP + H+ | cytosol | 2.7.1.12 | - | -
INSCR: Inositol catabolic reactions  lumped | ATP + 2-Inosose => ADP + Dihydroxyacetone phosphate + 2 H+ + Malonate semialdehyde | cytosol | - | - | -
PGMT_B: B phosphoglucomutase | Beta D glucose 6 phosphate <=> Beta D Glucose 1 phosphate | cytosol | 5.4.2.6 | WP_005272606.1 | -
TARTDC: Tartrate decarboxylase | H+ + L-tartrate => CO2 + (R)-Glycerate | cytosol | 4.1.1.73 | WP_005272436.1 | -

Genes: WP_005271718.1, WP_043847316.1, WP_005272771.1, WP_005272606.1, WP_005272436.1